sth (karynalysenko/systems_biology): Reactions with no subsystem
Organism: an organism or community that the file does not name
108 reactions and 89 genes.

1. peptidoglycan glycosyltransferase
   Undecaprenyl diphospho N acetylmuramoyl N acetylglucosamine L alanyl D glutamyl L lysyl D alanyl D alanine -> peptidoglycan + Undecaprenyl diphosphate  (cytoplasm)
   Genes: ((CH8_0555 or CH8_0947 or CH8_0149) and (CH8_1211 or CH8_0662) and CH8_0280 and CH8_0263 and CH8_0680) or CH8_1211 or CH8_0662 or ((CH8_0555 or CH8_0947 or CH8_0149) and (CH8_1211 or CH8_0662) and CH8_0280 and CH8_0263 and CH8_1796) or CH8_0280 or CH8_1982 or CH8_0124

2. biomass equation (STU specific)
   0.24804 Polysaccharide units Lactis specific + 3.2e-05 DNA of S thermophilus + 0.000148 Lipoteichoic acid n16 with 0 38 ala and 062 gal + 0.12447 peptidoglycan + 0.002332 protein for S thermophilus CNRZ1066 + 0.002674 RNA biosynthesis lactis + 18.15 ATP + 0.000241 Cardiolipin lactis specific + 0.00018 Coenzyme A + 0.000172 diglucosyl 1 2 diacylglycerol + 1e-05 FAD + 18.15 H2O + 2.4e-05 1 lysyl phosphatidyl glycerol lactis specific + 2.3e-05 monoglucosyl 1 2 diacylglycerol + 0.0018 Nicotinamide adenine dinucleotide + 0.000107 Phospatidylglycerol Lactis specific + 1e-05 5 6 7 8 Tetrahydrofolate + 1e-05 Thiamine diphosphate + 1.8e-05 Undecaprenyl diphosphate -> 18.15 ADP + 18.15 H + 18.15 Phosphate  (cytoplasm)

3. urease
   H2O + 2 H + Urea -> CO2 + 2 Ammoniu  (cytoplasm)
   Genes: CH8_0330 and CH8_0331 and CH8_0332 and CH8_0333 and CH8_0334 and CH8_0335 and CH8_0336

4. CTP synthase  (NH3)
   ATP + Ammoniu + UTP -> ADP + CTP + 2 H + Phosphate  (cytoplasm)
   Genes: CH8_0184

5. CDP Diacylglycerol synthetase  (Lactis specific)
   CTP + H + 0.01 phosphatidic acid Lactis specific <-> 0.01 CDPdiacylglycerol lactis specific + Diphosphate  (cytoplasm)
   Genes: CH8_0248

6. Phosphatidylglycerol synthase (lactis specific)
   0.01 CDPdiacylglycerol lactis specific + sn Glycerol 3 phosphate <-> CMP + H + 0.01 Phosphatidylglycerophosphate lactis specific  (cytoplasm)
   Genes: CH8_2144

7. Phosphatidylglycerol phosphate phosphatase  (lactis specific)
   H2O + 0.01 Phosphatidylglycerophosphate lactis specific -> 0.01 Phospatidylglycerol Lactis specific + Phosphate  (cytoplasm)

8. lysylphosphatidyl glycerol synthetase
   L Lysine tRNA Lys + 0.01 Phospatidylglycerol Lactis specific -> 0.01 1 lysyl phosphatidyl glycerol lactis specific + tRNA Lys  (cytoplasm)
   Genes: CH8_1333

9. Cardiolipin Synthase (lactis specific)
   0.02 Phospatidylglycerol Lactis specific <-> 0.01 Cardiolipin lactis specific + Glycerol  (cytoplasm)
   Genes: CH8_1382

10. Lipoteichoic acid synthase  (LPL-specific)
   0.01 diglucosyl 1 2 diacylglycerol + 0.16 Phospatidylglycerol Lactis specific -> 0.16 1 2 diacylglycerol lactis specific + 0.01 Lipoteichoic acid n16 Lactis specific  (cytoplasm)

11. 1,2-diacylglycerol 3 glucosyltransferase  Lactis specific
   0.01 1 2 diacylglycerol lactis specific + 2 UDPglucose -> 0.01 diglucosyl 1 2 diacylglycerol + 2 H + 2 UDP  (cytoplasm)
   Genes: CH8_0628 and CH8_0629

12. Diacylglycerol kinase  (lactis specific)
   0.01 1 2 diacylglycerol lactis specific + ATP -> ADP + H + 0.01 phosphatidic acid Lactis specific  (cytoplasm)
   Genes: CH8_0685

13. phosphatidic acid phosphatase
   H2O + 0.01 phosphatidic acid Lactis specific -> 0.01 1 2 diacylglycerol lactis specific + Phosphate  (cytoplasm)

14. UDP glucosyltransferase  monoacylglycerol
   0.01 1 2 diacylglycerol lactis specific + UDPglucose -> H + 0.01 monoglucosyl 1 2 diacylglycerol + UDP  (cytoplasm)

15. UDP glucosyltransferase  diacylglycerol
   0.01 monoglucosyl 1 2 diacylglycerol + UDPglucose -> 0.01 diglucosyl 1 2 diacylglycerol + H + UDP  (cytoplasm)

16. D-Alanine:lipoteichoic acid ligase
   0.01 Lipoteichoic acid n16 Lactis specific + 6 D Alanine + 6 ATP -> 0.01 Lipoteichoic acid n16 with 038 ala substitutions + 6 ADP + 6 Phosphate  (cytoplasm)
   Genes: CH8_0854 and CH8_0855 and CH8_0856 and CH8_0857

17. Galactose:lipoteichoic acid ligase
   0.01 Lipoteichoic acid n16 with 038 ala substitutions + 9.8 UDPgalactose -> 0.01 Lipoteichoic acid n16 with 0 38 ala and 062 gal + 9.8 H + 9.8 UDP  (cytoplasm)
   Genes: CH8_0464

18. RNA synthesis  (lactis specific)
   0.66 ATP + 0.2 CTP + 0.32 GTP + 0.4 H2O + 0.22 UTP -> 0.01 RNA biosynthesis lactis + 0.4 ADP + 0.4 H + 0.4 Phosphate + Diphosphate  (cytoplasm)

19. nicotinamidase, reversible
   H2O + Nicotinamide <-> Nicotinate + Ammoniu  (cytoplasm)
   Genes: CH8_1726

20. 3-deoxy D-arabino heptulosonate 7-phosphate synthetase
   D Erythrose 4 phosphate + H2O + Phosphoenolpyruvate -> 2 Dehydro 3 deoxy D arabino heptonate 7 phosphate + Phosphate  (cytoplasm)
   Genes: CH8_0711 or CH8_1825 or CH8_1826

21. anthranilate synthase
   Chorismate + L Glutamine -> Anthranilate + L Glutamate + H + Pyruvate  (cytoplasm)
   Genes: CH8_1681 and CH8_1680

22. aspartate transaminase
   2 Oxoglutarate + L Tyrosine <-> 3 4 Hydroxyphenyl pyruvate + L Glutamate  (cytoplasm)
   Genes: CH8_0900 or CH8_0054

23. aspartate transaminase
   2 Oxoglutarate + L Phenylalanine <-> L Glutamate + Phenylpyruvate  (cytoplasm)
   Genes: CH8_0900 or CH8_0054

24. glutamyl-tRNA(Gln) L-glutamine amido ligase  (ADP forming)
   ATP + L Glutamine + L Glutamyl tRNA Glu + H2O <-> ADP + L Glutaminyl tRNA Gln + L Glutamate + H + Phosphate  (cytoplasm)
   Genes: CH8_1717 and CH8_1716 and CH8_1718

25. protein synthesis (for thermophilus CNRZ1066)
   0.082 L Alanyl tRNA Ala + 0.023 L Arginyl tRNA Arg + 0.08 L Asparaginyl tRNA Asn + 0.054 L Aspartyl tRNA Asp + 0.306 ATP + 0.006 L Cysteinyl tRNA Cys + 0.093 L Glutaminyl tRNA Gln + 0.025 L Glutamyl tRNA Glu + 0.054 Glycyl tRNA Gly + 2 GTP + 2.306 H2O + 0.017 L Histidyl tRNA His + 0.036 L Isoleucyl tRNA Ile + 0.072 L Leucyl tRNA Leu + 0.051 L Lysine tRNA Lys + 0.015 L Methionyl tRNA Met + 0.031 L Phenylalanyl tRNA Phe + 0.128 L Prolyl tRNA Pro + 0.058 L Seryl tRNA Ser + 0.044 L Threonyl tRNA Thr + 0.047 L Tryptophanyl tRNA Trp + 0.032 L Tyrosyl tRNA Tyr + 0.052 L Valyl tRNA Val -> 0.001 protein for S thermophilus CNRZ1066 + 0.306 ADP + 2 GDP + 2.306 H + 2.306 Phosphate + 0.082 tRNA Ala + 0.023 tRNA Arg + 0.08 tRNA Asn + 0.054 tRNA Asp + 0.006 tRNA Cys + 0.118 tRNA Glu + 0.054 tRNA Gly + 0.017 tRNA His + 0.036 tRNA Ile + 0.072 tRNA Leu + 0.051 tRNA Lys + 0.015 tRNA Met + 0.031 tRNA Phe + 0.128 tRNA Pro + 0.058 tRNA Ser + 0.044 tRNA Thr + 0.047 tRNA Trp + 0.032 tRNA Tyr + 0.052 tRNA Val  (cytoplasm)

26. aromatic amino acid transaminase  Trp aKG
   2 Oxoglutarate + L Tryptophan <-> L Glutamate + Indolepyruvate  (cytoplasm)
   Genes: CH8_0054

27. aspartate transaminase
   2 Oxoglutarate + L Aspartate <-> L Glutamate + Oxaloacetate  (cytoplasm)
   Genes: CH8_0900

28. acyl carrier protein synthase
   apoprotein acyl carrier protein + Coenzyme A -> Acyl carrier Protein + H + Adenosine 3 5 bisphosphate  (cytoplasm)
   Genes: CH8_1824 or (CH8_0434 and CH8_1824)

29. Malonyl-CoA-acyl carrier protein S-malonyltransferase
   Acyl carrier Protein + Malonyl CoA -> Coenzyme A + Malonyl acyl carrier protein  (cytoplasm)
   Genes: CH8_0436

30. beta ketoacyl ACP synthase III
   Acetyl CoA + H + Malonyl acyl carrier protein -> Acetoacetyl acyl carrier protein + CO2 + Coenzyme A  (cytoplasm)
   Genes: CH8_0433

31. 3,3-Hydroxybutanoyl acyl carrier proteinNADP oxidoreductase
   Acetoacetyl acyl carrier protein + H + Nicotinamide adenine dinucleotide phosphate reduced -> 3R 3 Hydroxybutanoyl acyl carrier protein + Nicotinamide adenine dinucleotide phosphate  (cytoplasm)
   Genes: CH8_0437

32. 3,3-Hydroxybutanoyl acyl carrier protein hydro lyase
   3R 3 Hydroxybutanoyl acyl carrier protein -> But 2 enoyl acyl carrier protein + H2O  (cytoplasm)
   Genes: CH8_0440

33. Butyryl acyl carrier protein-malonyl-CoA C-acyltransferase
   But 2 enoyl acyl carrier protein + H + Nicotinamide adenine dinucleotide reduced -> Butyryl acyl carrier protein + Nicotinamide adenine dinucleotide  (cytoplasm)

34. Butyryl acyl carrier protein-malonyl-acyl carrier protein C-acyltransferase  decarboxylating
   Butyryl acyl carrier protein + H + Malonyl acyl carrier protein -> 3 Oxohexanoyl acyl carrier protein + Acyl carrier Protein + CO2  (cytoplasm)
   Genes: CH8_0438

35. 3,3-Hydroxyhexanoyl acyl carrier proteinNADP oxidoreductase
   3 Oxohexanoyl acyl carrier protein + H + Nicotinamide adenine dinucleotide phosphate reduced -> R 3 Hydroxyhexanoyl acp + Nicotinamide adenine dinucleotide phosphate  (cytoplasm)
   Genes: CH8_0437

36. 3,3-Hydroxybutanoyl acyl carrier protein hydro lyase
   R 3 Hydroxyhexanoyl acp -> trans Hex 2 enoyl acp + H2O  (cytoplasm)
   Genes: CH8_0440

37. Hexanoyl acyl carrier protein-malonyl-CoA C-acyltransferase
   trans Hex 2 enoyl acp + H + Nicotinamide adenine dinucleotide reduced -> Hexanoyl acyl carrier protein + Nicotinamide adenine dinucleotide  (cytoplasm)

38. Hexanoyl acyl carrier protein-malonyl acyl carrier protein C-acyltransferase
   H + Hexanoyl acyl carrier protein + Malonyl acyl carrier protein -> 3 Oxooctanoyl acyl carrier protein + Acyl carrier Protein + CO2  (cytoplasm)
   Genes: CH8_0438

39. 3,3-Hydroxyoctanoyl acyl carrier proteinNADP oxidoreductase
   3 Oxooctanoyl acyl carrier protein + H + Nicotinamide adenine dinucleotide phosphate reduced -> R 3 Hydroxyoctanoyl acyl carrier protein + Nicotinamide adenine dinucleotide phosphate  (cytoplasm)
   Genes: CH8_0437

40. 3,3-Hydroxybutanoyl acyl carrier protein hydro lyase
   R 3 Hydroxyoctanoyl acyl carrier protein -> trans Oct 2 enoyl acp + H2O  (cytoplasm)
   Genes: CH8_0440

41. Octanoyl acyl carrier protein-malonyl CoA C-acyltransferase
   trans Oct 2 enoyl acp + H + Nicotinamide adenine dinucleotide reduced -> Nicotinamide adenine dinucleotide + Octanoyl acyl carrier protein  (cytoplasm)

42. Octanoyl acyl carrier protein-malonyl acyl carrier protein   C-acyltransferase  decarboxylating
   H + Malonyl acyl carrier protein + Octanoyl acyl carrier protein -> 3 Oxodecanoyl acyl carrier protein + Acyl carrier Protein + CO2  (cytoplasm)
   Genes: CH8_0438

43. 3,3-Hydroxydecanoyl acyl carrier proteinNADP oxidoreductase
   3 Oxodecanoyl acyl carrier protein + H + Nicotinamide adenine dinucleotide phosphate reduced -> 3R 3 Hydroxydecanoyl acyl carrier protein + Nicotinamide adenine dinucleotide phosphate  (cytoplasm)
   Genes: CH8_0437

44. 3,3-Hydroxybutanoyl acyl carrier protein hydro lyase
   3R 3 Hydroxydecanoyl acyl carrier protein -> trans Dec 2 enoyl acyl carrier protein + H2O  (cytoplasm)
   Genes: CH8_0440

45. Decanoyl acyl carrier protein malonyl- CoA  C-acyltransferase
   trans Dec 2 enoyl acyl carrier protein + H + Nicotinamide adenine dinucleotide reduced -> Decanoyl acyl carrier protein + Nicotinamide adenine dinucleotide  (cytoplasm)

46. Decanoyl acyl carrier protein-malonyl acyl carrier protein C-acyltransferase
   Decanoyl acyl carrier protein + H + Malonyl acyl carrier protein -> 3 Oxododecanoyl acyl carrier protein + Acyl carrier Protein + CO2  (cytoplasm)
   Genes: CH8_0438

47. 3,3-Hydroxydodecanoyl acyl carrier protein-NADP oxidoreductase
   3 Oxododecanoyl acyl carrier protein + H + Nicotinamide adenine dinucleotide phosphate reduced -> R 3 Hydroxydodecanoyl acyl carrier protein + Nicotinamide adenine dinucleotide phosphate  (cytoplasm)
   Genes: CH8_0437

48. 3,3-Hydroxybutanoyl acyl carrier protein hydro lyase
   R 3 Hydroxydodecanoyl acyl carrier protein -> trans Dodec 2 enoyl acyl carrier protein + H2O  (cytoplasm)
   Genes: CH8_0440

49. Dodecanoyl acyl carrier protein-malonyl CoA  C-acyltransferase
   trans Dodec 2 enoyl acyl carrier protein + H + Nicotinamide adenine dinucleotide reduced -> Dodecanoyl acyl carrier protein + Nicotinamide adenine dinucleotide  (cytoplasm)

50. Dodecanoyl acyl carrier protein-malonyl acyl carrier protein  C-acyltransferase
   Dodecanoyl acyl carrier protein + H + Malonyl acyl carrier protein -> 3 Oxotetradecanoyl acyl carrier protein + Acyl carrier Protein + CO2  (cytoplasm)
   Genes: CH8_0438

51. 3,3-Hydroxytetradecanoyl acyl carrier protein-NADP oxidoreductase
   3 Oxotetradecanoyl acyl carrier protein + H + Nicotinamide adenine dinucleotide phosphate reduced -> 3R 3 Hydroxytetradecanoyl acyl carrier protein + Nicotinamide adenine dinucleotide phosphate  (cytoplasm)
   Genes: CH8_0437

52. 3,3-Hydroxypalmitoyl acyl carrier protein hydro lyase
   3R 3 Hydroxytetradecanoyl acyl carrier protein -> trans Tetradec 2 enoyl acyl carrier protein + H2O  (cytoplasm)
   Genes: CH8_0440

53. Fatty acid enoyl isomerase (FabM reaction)
   trans Tetradec 2 enoyl acyl carrier protein <-> cis Tetradec 2 enoyl acyl carrier protein  (cytoplasm)

54. 1-Acyl glycerol 3-phosphate acyltransferase  (lactis specific)
   0.03 cis Hexadec 2 enoyl acyl carrier protein + 0.44 cis Octadec 2 enoyl acyl carrier protein + 0.005 cis Tetradec 2 enoyl acyl carrier protein + 0.01 1 Acyl sn glycerol 3 phosphate lactis specific + 0.13 cyclopropanoyl octadecanoyl acyl carrier protein + 0.295 Hexadecanoyl acyl carrier protein + 0.01 Octadecanoyl acyl carrier protein + 0.09 Tetradecanoyl acyl carrier protein -> Acyl carrier Protein + 0.01 phosphatidic acid Lactis specific  (cytoplasm)
   Genes: CH8_1652

55. glycerol 3-phosphate acyltransferase  Lactis specific
   0.03 cis Hexadec 2 enoyl acyl carrier protein + 0.44 cis Octadec 2 enoyl acyl carrier protein + 0.005 cis Tetradec 2 enoyl acyl carrier protein + 0.13 cyclopropanoyl octadecanoyl acyl carrier protein + sn Glycerol 3 phosphate + 0.295 Hexadecanoyl acyl carrier protein + 0.01 Octadecanoyl acyl carrier protein + 0.09 Tetradecanoyl acyl carrier protein -> Acyl carrier Protein + 0.01 1 Acyl sn glycerol 3 phosphate lactis specific  (cytoplasm)

56. Tetradecanoyl acyl carrier protein-malonyl-CoA  C-acyltransferase
   trans Tetradec 2 enoyl acyl carrier protein + H + Nicotinamide adenine dinucleotide reduced -> Nicotinamide adenine dinucleotide + Tetradecanoyl acyl carrier protein  (cytoplasm)

57. Tetradecanoyl acyl carrier protein-malonyl acyl carrier protein  C-acyltransferase
   H + Malonyl acyl carrier protein + Tetradecanoyl acyl carrier protein -> 3 Oxohexadecanoyl acp + Acyl carrier Protein + CO2  (cytoplasm)
   Genes: CH8_0438

58. 3,3-Hydroxypalmitoyl acyl carrier protein-NADP oxidoreductase
   3 Oxohexadecanoyl acp + H + Nicotinamide adenine dinucleotide phosphate reduced -> 3R 3 Hydroxypalmitoyl acyl carrier protein + Nicotinamide adenine dinucleotide phosphate  (cytoplasm)
   Genes: CH8_0437

59. 3,3-Hydroxypalmitoyl acyl carrier protein hydro lyase
   3R 3 Hydroxypalmitoyl acyl carrier protein -> trans Hexadec 2 enoyl acyl carrier protein + H2O  (cytoplasm)
   Genes: CH8_0440

60. Fatty acid enoyl isomerase (FabM reaction)
   trans Hexadec 2 enoyl acyl carrier protein <-> cis Hexadec 2 enoyl acyl carrier protein  (cytoplasm)

61. Hexadecanoyl acyl carrier protein-malonyl CoA  C-acyltransferase
   trans Hexadec 2 enoyl acyl carrier protein + H + Nicotinamide adenine dinucleotide reduced -> Hexadecanoyl acyl carrier protein + Nicotinamide adenine dinucleotide  (cytoplasm)

62. Hexadecanoyl acyl carrier protein-malonyl acyl carrier protein  C-acyltransferase
   H + Hexadecanoyl acyl carrier protein + Malonyl acyl carrier protein -> 3 Oxooctadecanoyl acp + Acyl carrier Protein + CO2  (cytoplasm)
   Genes: CH8_0438

63. 3,3-Hydroxyoctadecanoyl acyl carrier protein-NADP oxidoreductase
   3 Oxooctadecanoyl acp + H + Nicotinamide adenine dinucleotide phosphate reduced -> 3R 3 Hydroxyoctadecanoyl acyl carrier protein + Nicotinamide adenine dinucleotide phosphate  (cytoplasm)
   Genes: CH8_0437

64. 3,3-Hydroxyoctadecanoyl acyl carrier protein hydro lyase
   3R 3 Hydroxyoctadecanoyl acyl carrier protein -> trans Octadec 2 enoyl acyl carrier protein + H2O  (cytoplasm)
   Genes: CH8_0440

65. Fatty acid enoyl isomerase  (FabM reaction  181)
   trans Octadec 2 enoyl acyl carrier protein <-> cis Octadec 2 enoyl acyl carrier protein  (cytoplasm)

66. cyclopropane fatty acid synthase  (n180)
   cis Octadec 2 enoyl acyl carrier protein + S Adenosyl L methionine -> S Adenosyl L homocysteine + cyclopropanoyl octadecanoyl acyl carrier protein + H  (cytoplasm)
   Genes: CH8_0178

67. Octadecanoyl acyl carrier protein-malonyl CoA C-acyltransferase
   trans Octadec 2 enoyl acyl carrier protein + H + Nicotinamide adenine dinucleotide reduced -> Nicotinamide adenine dinucleotide + Octadecanoyl acyl carrier protein  (cytoplasm)

68. undecaprenol kinase
   ATP + Undecaprenol -> ADP + H + Undecaprenyl phosphate  (cytoplasm)
   Genes: CH8_0212

69. acylphosphatase
   Acetyl phosphate + H2O -> Acetate + H + Phosphate  (cytoplasm)
   Genes: CH8_0296

70. uracil phosphoribosyltransferase (r)
   5 Phospho alpha D ribose 1 diphosphate + Uracil -> Diphosphate + UMP  (cytoplasm)
   Genes: CH8_0581

71. CPS synthase complex (LLA specific)
   dTDP 6 deoxy L mannose + 4 H2O + 2 UDPglucose + UDPgalactose <-> Polysaccharide units Lactis specific + dTDP + 5 H + 2 UDP + UMP  (cytoplasm)

72. fructose 1-phosphate kinase
   ATP + D Fructose 1 phosphate -> ADP + D Fructose 1 6 bisphosphate + H  (cytoplasm)
   Genes: CH8_0450

73. mevalonate kinase
   ATP + R Mevalonate -> R 5 Phosphomevalonate + ADP + H  (cytoplasm)
   Genes: CH8_0617

74. 3-dehydroquinate dehydratase
   3 Dehydroquinate <-> 3 Dehydroshikimate + H2O  (cytoplasm)
   Genes: CH8_0708

75. shikimate dehydrogenase
   3 Dehydroshikimate + H + Nicotinamide adenine dinucleotide phosphate reduced <-> Nicotinamide adenine dinucleotide phosphate + Shikimate  (cytoplasm)
   Genes: CH8_0709

76. superoxide dismutase
   2 H -> Hydrogen peroxide + Superoxide  (cytoplasm)
   Genes: CH8_0814

77. dihydoorotic acid dehydrogenase
   S Dihydroorotate + Superoxide -> Hydrogen peroxide + Orotate  (cytoplasm)
   Genes: CH8_1026 and CH8_1027 Closed in the default model.

78. coproporphyrinogen oxidase (coproporphyrin-forming)
   Coproporphyrinogen III + 3 Superoxide <-> Coproporphyrin III + 3 Hydrogen peroxide  (cytoplasm)
   Genes: CH8_1311

79. NADH oxidase (H2O forming)
   2 H + 2 Nicotinamide adenine dinucleotide reduced + Superoxide -> 2 H2O + 2 Nicotinamide adenine dinucleotide  (cytoplasm)
   Genes: CH8_1361

80. Acetolactate chemical oxidation
   S 2 Acetolactate + Superoxide -> CO2 + Diacetyl + H2O  (cytoplasm)

81. thymidine kinase  GTPThymidine
   GTP + Thymidine -> dTMP + GDP + H  (cytoplasm)
   Genes: CH8_0843

82. precursoZ synthase
   GTP -> Precursor Z in molybdenucofactor biosynthesis + Diphosphate  (cytoplasm)
   Genes: CH8_0991

83. Acetyl CoA-L-homoserine O-acetyltransferase
   Acetyl CoA + L Homoserine <-> O Acetyl L homoserine + Coenzyme A  (cytoplasm)
   Genes: CH8_1283

84. O-acetylhomoserine lysase (L-cysteine )
   O Acetyl L homoserine + L Cysteine -> Acetate + L Cystathionine + H  (cytoplasm)
   Genes: CH8_0393

85. O-Acetyl-L-homoserine acetate-lyase (adding methanethiol)
   O Acetyl L homoserine + Hydrogen sulfide -> Acetate + H + L Homocysteine  (cytoplasm)
   Genes: CH8_1057

86. Glucose-ribitol teichoic acid ligase
   teichoic acid containing ribitol P + 25 UDPglucose -> ribitol teichoic acid n25 with glucose substitutions + 25 H + 25 UDP  (cytoplasm)
   Genes: CH8_1327

87. aldose 1-epimerase
   D Galactose <-> alpha D galactose  (cytoplasm)
   Genes: CH8_1488

88. galactokinase
   alpha D galactose + ATP -> ADP + alpha D Galactose 1 phosphate + H  (cytoplasm)
   Genes: CH8_1491

89. nicotinate-nucleotide adenylyltransferase
   ATP + H + Nicotinate D ribonucleotide -> Deamino NAD + Diphosphate  (cytoplasm)
   Genes: CH8_1710

90. acetyl diaminopimelate deacetylase
   N6 Acetyl LL 2 6 diaminoheptanedioate + H2O + H -> LL 2 6 Diaminoheptanedioate + Acetate  (cytoplasm)
   Genes: CH8_1942

91. apolipoprotein N-acyl transferase
   Acetyl CoA + H2O + 2 3 4 5 Tetrahydrodipicolinate <-> N Acetyl L 2 amino 6 oxopimelate + Coenzyme A  (cytoplasm)
   Genes: CH8_1943

92. pyrroline 5-carboxylate reductase
   1 Pyrroline 5 carboxylate + 2 H + Nicotinamide adenine dinucleotide phosphate reduced <-> Nicotinamide adenine dinucleotide phosphate + L Proline  (cytoplasm)
   Genes: CH8_1958

93. acetyl-CoA C-acetyltransferase
   2 Acetyl CoA -> Acetoacetyl CoA + Coenzyme A  (cytoplasm)

94. casein derived peptidolysis
   0.001 peptides frocasein + H2O -> 0.051 L Alanine + 0.03 L Arginine + 0.038 L Aspartate + 0.003 L Cysteine + 0.099 L Glutamate + 0.034 Glycine + 0.026 L Histidine + 0.062 L Isoleucine + 0.097 L Leucine + 0.075 L Lysine + 0.026 L Methionine + 0.04 L Phenylalanine + 0.137 L Proline + 0.08 L Serine + 0.059 L Threonine + 0.008 L Tryptophan + 0.046 L Tyrosine + 0.079 L Valine  (cytoplasm)

95. MoaDcysteine sulfutransferase
   MPT synthase small subunit MoaD + ATP + L Cysteine + H2O -> MPT synthase sulfurylated small subunit MoaD SH + AMP + Diphosphate + L Serine  (cytoplasm)
   Genes: (CH8_0603 and ((CH8_0462 and CH8_0463) or CH8_1025)) or (CH8_1552 and CH8_0603)

96. glycine hydroxymethyltransferase
   L Serine + 5 6 7 8 Tetrahydrofolate <-> Glycine + H2O + 5 10 Methylenetetrahydrofolate  (cytoplasm)
   Genes: CH8_0847

97. histidase
   L Histidine -> Ammoniu + Urocanate  (cytoplasm)
   Genes: CH8_1390

98. DNA synthesis  (STU specific)
   1.37 ATP + 0.305 dATP + 0.195 dCTP + 0.195 dGTP + 0.305 dTTP + 1.37 H2O -> 0.001 DNA of S thermophilus + 1.37 ADP + 1.37 H + 1.37 Phosphate + Diphosphate  (cytoplasm)

99. Glucose lipoteichoic acid ligase
   0.01 lipoteichoic acid n25 LPL specific + 25 UDPglucose -> 0.01 Lipoteichoic acid n25 with glucose residues LPL specific + 25 H + 25 UDP  (cytoplasm)

100. milk derived peptidolysis
   H2O + 0.001 average milk derived peptide -> 0.032 L Alanine + 0.031 L Arginine + 0.076 L Aspartate + 0.014 L Cysteine + 0.224 L Glutamate + 0.017 Glycine + 0.024 L Histidine + 0.041 L Isoleucine + 0.09 L Leucine + 0.076 L Lysine + 0.023 L Methionine + 0.054 L Phenylalanine + 0.088 L Proline + 0.058 L Serine + 0.043 L Threonine + 0.008 L Tryptophan + 0.046 L Tyrosine + 0.055 L Valine  (cytoplasm)

101. iron(II) peroxidase
   Fe3 + Hydrogen peroxide -> Fe2+ + H2O + O2  (extracellular)
   Genes: CH8_1095

102. coproporphyrin ferrochelatase
   UNKNOWN 2 + Fe2+ <-> UNKNOWN 1 + 2 H  (cytoplasm)
   Genes: CH8_1006

103. glutathione peroxidase
   2 Reduced glutathione + Hydrogen peroxide -> Oxidized glutathione + 2 H2O  (cytoplasm)
   Genes: CH8_1446

104. DsbD reductase
   fused thiol:disulfide interchange protein (oxidized) + Reduced thioredoxin -> fused thiol:disulfide interchange protein (reduced) + Oxidized thioredoxin  (cytoplasm)
   Genes: CH8_1900

105. flavodoxin reductase (NADPH), EC 1.19.1.1, 1.19.1.
   flavodoxin (oxidized) - obsolete + H + Nicotinamide adenine dinucleotide phosphate reduced -> flavodoxin (reduced) - obsolete + Nicotinamide adenine dinucleotide phosphate  (cytoplasm)
   Genes: CH8_1239

106. Glyceraldehyde-3-phosphate dehydrogenase (NADP+)
   Glyceraldehyde 3 phosphate + H2O + Nicotinamide adenine dinucleotide phosphate <-> 3 Phospho D glycerate + H + Nicotinamide adenine dinucleotide phosphate reduced  (cytoplasm)
   Genes: CH8_1343

107. sedoheptulose 1,7-bisphosphate D-glyceraldehyde-3-phosphate-lyase
   Dihydroxyacetone phosphate + D Erythrose 4 phosphate <-> Sedoheptulose-1,7-bisphosphate  (cytoplasm)
   Genes: CH8_2042

108. casein peptide peptidolysis
   0.001 casein peptide composition from Lauer + H2O -> 0.043 L Alanine + 0.028 L Arginine + 0.063 L Aspartate + 0.003 L Cysteine + 0.182 L Glutamate + 0.029 Glycine + 0.024 L Histidine + 0.056 L Isoleucine + 0.097 L Leucine + 0.064 L Lysine + 0.025 L Methionine + 0.039 L Phenylalanine + 0.11 L Proline + 0.068 L Serine + 0.052 L Threonine + 0.008 L Tryptophan + 0.04 L Tyrosine + 0.07 L Valine  (cytoplasm)

Genes: CH8_0555, CH8_0947, CH8_0149, CH8_1211, CH8_0662, CH8_0280, CH8_0263, CH8_0680, CH8_1796, CH8_1982, CH8_0124, CH8_0603, CH8_0462, CH8_0463, CH8_1025, CH8_1552, CH8_1026, CH8_1027, CH8_0330, CH8_0331, CH8_0332, CH8_0333, CH8_0334, CH8_0335, CH8_0336, CH8_0628, CH8_0629, CH8_0711, CH8_1825, CH8_1826, CH8_0854, CH8_0855, CH8_0856, CH8_0857, CH8_0900, CH8_0054, CH8_1681, CH8_1680, CH8_1717, CH8_1716, CH8_1718, CH8_1824, CH8_0434, CH8_0178, CH8_0184, CH8_0212, CH8_0248, CH8_0296, CH8_0393, CH8_0581, CH8_0433, CH8_0436, CH8_0437, CH8_0438, CH8_0440, CH8_0450, CH8_0464, CH8_0617, CH8_0685, CH8_0708, CH8_0709, CH8_0814, CH8_0843, CH8_0847, CH8_0991, CH8_1057, CH8_1283, CH8_1311, CH8_1327, CH8_1333, CH8_1361, CH8_1382, CH8_1390, CH8_1488, CH8_1491, CH8_1652, CH8_1710, CH8_1726, CH8_1942, CH8_1943, CH8_1958, CH8_2144, CH8_1095, CH8_1006, CH8_1446, CH8_1900, CH8_1239, CH8_1343, CH8_2042